MAGs_co_5657 (ParkinsonLab/ChickenGIT_modeling): lipid IVA biosynthesis (P. putida)
Organism: an organism or community that the file does not name
6 reactions and 5 genes.

- UDP-N-acetylglucosamine + HMA => UDP-3-O-(beta-hydroxymyristoyl)-N-acetylglucosamine + ACP in the cytosol. (R)-3-Hydroxytetradecanoly-[acyl-carrier-protein]:UDP-N-acetyl-glucosamine 3-O-(3-hydroxytetradecanoyl)transferase (EC 2.3.1.129), encoded by MAGs_co_5657_fna3_213618_214394. KEGG R04567; MetaNetX MNXR105028.
- H2O + UDP-3-O-(beta-hydroxymyristoyl)-N-acetylglucosamine <=> Acetate + UDP-3-O-(beta-hydroxymyristoyl)-D-glucosamine in the cytosol. UDP-3-O-[(3R)-3-hydroxymyristoyl]-N-acetylglucosamine amidohydrolase (EC 3.5.1.108), encoded by MAGs_co_5657_fna1_70207_69356. KEGG R04587; MetaNetX MNXR105110.
- UDP-3-O-(beta-hydroxymyristoyl)-D-glucosamine + HMA => H+ + UDP-2,3-bis(3-hydroxytetradecanoyl)glucosamine + ACP in the cytosol. (3R)-3-hydroxymyristoyl-[acyl-carrier protein]:UDP-3-O-[(3R)-3-hydroxymyristoyl]-alpha-D-glucosamine N-acetyltransferase (EC 2.3.1.191), encoded by MAGs_co_5657_fna1_32351_33337. KEGG R04550; MetaNetX MNXR105007.
- H2O + UDP-2,3-bis(3-hydroxytetradecanoyl)glucosamine => 2 H+ + UMP + Lipid X in the cytosol. UDP-2,3-bis[(3R)-3-hydroxymyristoyl]-alpha-D-glucosamine 2,3-bis[(3R)-3-hydroxymyristoyl]-beta-D-glucosaminyl 1-phosphate phosphohydrolase (EC 3.6.1.54), no gene assigned. KEGG R04549; MetaNetX MNXR105170.
- UDP-2,3-bis(3-hydroxytetradecanoyl)glucosamine + Lipid X <=> UDP + Lipid A disaccharide in the cytosol. UDP-2,3-bis(3-hydroxytetradecanoyl)glucosamine:2,3-bis-(3-hydroxytetradecanoyl)-alpha-D-glucosaminyl-1-phosphate 2,3-bis(3-hydroxytetradecanoyl)-glucosaminyltransferase (EC 2.4.1.182), encoded by MAGs_co_5657_fna11_8326_9393. KEGG R04606; MetaNetX MNXR101119.
- ATP + Lipid A disaccharide => ADP + H+ + Lipid IV(A) in the cytosol. ATP:2,3,2',3'-tetrakis(3-hydroxytetradecanoyl)-D-glucosaminyl-beta-D-1,6-glucosaminyl-alpha-phosphate 4-O'-phosphotransferase (EC 2.7.1.130), encoded by MAGs_co_5657_fna9_42494_43387. KEGG R04657; MetaNetX MNXR104762.

Genes: MAGs_co_5657_fna1_70207_69356, MAGs_co_5657_fna11_8326_9393, MAGs_co_5657_fna9_42494_43387, MAGs_co_5657_fna1_32351_33337, MAGs_co_5657_fna3_213618_214394